Citrate cycle (TCA cycle) - Burkholderia mallei NCTC 10229
KEGG pathway bml00020
Organism: Burkholderia mallei NCTC 10229 (Prokaryotes > Bacteria > Betaproteobacteria > Burkholderia)
Derived from the reference map by orthology, which does not show that the pathway is active here.
Class: Metabolism > Carbohydrate metabolism

The citrate cycle (TCA cycle, Krebs cycle) is an important aerobic pathway for the final steps of the oxidation of carbohydrates and fatty acids. The cycle starts with acetyl-CoA, the activated form of acetate, derived from glycolysis and pyruvate oxidation for carbohydrates and from beta oxidation of fatty acids. The two-carbon acetyl group in acetyl-CoA is transferred to the four-carbon compound of oxaloacetate to form the six-carbon compound of citrate. In a series of reactions two carbons in citrate are oxidized to CO2 and the reaction pathway supplies NADH for use in the oxidative phosphorylation and other metabolic processes. The pathway also supplies important precursor metabolites including 2-oxoglutarate. At the end of the cycle the remaining four-carbon part is transformed back to oxaloacetate. According to the genome sequence data, many organisms seem to lack genes for the full cycle, but contain genes for specific segments.

Citrate cycle (TCA cycle, Krebs cycle) (module M00009, complete in this genome)
1. Acetyl-CoA + Oxaloacetate <=> Citrate. Citrate + CoA <=> Acetyl-CoA + H2O + Oxaloacetate (R00351, EC 2.3.3.1). Catalysed by citrate synthase: gltA (BMA10229_1833).
2. Citrate <=> Isocitrate. Citrate <=> cis-Aconitate + H2O (R01325, EC 4.2.1.3). Catalysed by aconitate hydratase: acnA (BMA10229_1822). Then: Isocitrate <=> cis-Aconitate + H2O (R01900, EC 4.2.1.3). Catalysed by aconitate hydratase: acnA. Alternatively: Citrate <=> Isocitrate (R01324, EC 4.2.1.3). Catalysed by aconitate hydratase: acnA.
3. Isocitrate => 2-Oxoglutarate. Isocitrate + NADP+ <=> Oxalosuccinate + NADPH + H+ (R01899, EC 1.1.1.42). Catalysed by isocitrate dehydrogenase: icd (BMA10229_A1015). Then: Oxalosuccinate <=> 2-Oxoglutarate + CO2 (R00268, EC 1.1.1.42). Catalysed by isocitrate dehydrogenase: icd. Alternatively: Isocitrate + NADP+ <=> 2-Oxoglutarate + CO2 + NADPH + H+ (R00267, EC 1.1.1.42). Catalysed by isocitrate dehydrogenase: icd.
4. 2-Oxoglutarate + Enzyme N6-(lipoyl)lysine => [Dihydrolipoyllysine-residue succinyltransferase] S-succinyldihydrolipoyllysine. 2-Oxoglutarate + Thiamin diphosphate <=> 3-Carboxy-1-hydroxypropyl-ThPP + CO2 (R00621, EC 1.2.4.2). Catalysed by 2-oxoglutarate dehydrogenase E1 component: sucA (BMA10229_A0166). Then: 3-Carboxy-1-hydroxypropyl-ThPP + Enzyme N6-(lipoyl)lysine <=> [Dihydrolipoyllysine-residue succinyltransferase] S-succinyldihydrolipoyllysine + Thiamin diphosphate (R03316, EC 1.2.4.2). Catalysed by 2-oxoglutarate dehydrogenase E1 component: sucA. Alternatively: 2-Oxoglutarate + Enzyme N6-(lipoyl)lysine <=> [Dihydrolipoyllysine-residue succinyltransferase] S-succinyldihydrolipoyllysine + CO2 (R01700, EC 1.2.4.2). Catalysed by 2-oxoglutarate dehydrogenase E1 component: sucA.
5. [Dihydrolipoyllysine-residue succinyltransferase] S-succinyldihydrolipoyllysine <=> Succinyl-CoA + Enzyme N6-(dihydrolipoyl)lysine. Succinyl-CoA + Enzyme N6-(dihydrolipoyl)lysine <=> CoA + [Dihydrolipoyllysine-residue succinyltransferase] S-succinyldihydrolipoyllysine (R02570, EC 2.3.1.61). Catalysed by 2-oxoglutarate dehydrogenase E2 component (dihydrolipoamide succinyltransferase): sucB (BMA10229_A0165).
6. Enzyme N6-(dihydrolipoyl)lysine <=> Enzyme N6-(lipoyl)lysine. Enzyme N6-(dihydrolipoyl)lysine + NAD+ <=> Enzyme N6-(lipoyl)lysine + NADH + H+ (R07618, EC 1.8.1.4). Catalysed by dihydrolipoyl dehydrogenase: lpdA_1 (BMA10229_A0164), lpdA_2 (BMA10229_A3092), lpdA_3 (BMA10229_1318).
7. Succinyl-CoA <=> Succinate. ATP + Succinate + CoA <=> ADP + Orthophosphate + Succinyl-CoA (R00405, EC 6.2.1.5). Catalysed by succinyl-CoA synthetase alpha subunit: sucD (BMA10229_A2400); succinyl-CoA synthetase beta subunit: sucC (BMA10229_A2401). Alternatively: Succinyl-CoA + Acetate <=> Acetyl-CoA + Succinate (R10343, EC 2.8.3.18). Catalysed by succinyl-CoA:acetate CoA-transferase: BMA10229_1046.
8. Succinate <=> Fumarate. Quinone + Succinate <=> Hydroquinone + Fumarate (R02164, EC 1.3.5.1). Catalysed by succinate dehydrogenase flavoprotein subunit: sdhA (BMA10229_1830); succinate dehydrogenase iron-sulfur subunit: sdhB-2 (BMA10229_1306), sdhB (BMA10229_1831); succinate dehydrogenase cytochrome b subunit: sdhC (BMA10229_1828); succinate dehydrogenase membrane anchor subunit: sdhD (BMA10229_1829).
9. Fumarate <=> (S)-Malate. (S)-Malate <=> Fumarate + H2O (R01082, EC 4.2.1.2). Catalysed by fumarate hydratase, class I: BMA10229_1084; fumarate hydratase, class II: fumC (BMA10229_A0889).
10. (S)-Malate <=> Oxaloacetate. (S)-Malate + NAD+ <=> Oxaloacetate + NADH + H+ (R00342, EC 1.1.1.37). Catalysed by malate dehydrogenase: mdh (BMA10229_1826).

Pyruvate oxidation, pyruvate => acetyl-CoA (module M00307, complete in this genome)
1. Pyruvate + Thiamin diphosphate => 2-(alpha-Hydroxyethyl)thiamine diphosphate. Pyruvate + Thiamin diphosphate <=> 2-(alpha-Hydroxyethyl)thiamine diphosphate + CO2 (R00014, EC 1.2.4.1). Catalysed by pyruvate dehydrogenase E1 component: aceE (BMA10229_A3090), BMA10229_1841.
2. 2-(alpha-Hydroxyethyl)thiamine diphosphate + Enzyme N6-(lipoyl)lysine <=> [Dihydrolipoyllysine-residue acetyltransferase] S-acetyldihydrolipoyllysine + Thiamin diphosphate (R03270, EC 1.2.4.1). Catalysed by pyruvate dehydrogenase E1 component: aceE, BMA10229_1841.
3. [Dihydrolipoyllysine-residue acetyltransferase] S-acetyldihydrolipoyllysine <=> Acetyl-CoA + Enzyme N6-(dihydrolipoyl)lysine. Acetyl-CoA + Enzyme N6-(dihydrolipoyl)lysine <=> CoA + [Dihydrolipoyllysine-residue acetyltransferase] S-acetyldihydrolipoyllysine (R02569, EC 2.3.1.12). Catalysed by pyruvate dehydrogenase E2 component (dihydrolipoyllysine-residue acetyltransferase): aceF (BMA10229_A3091).
- Alternative to steps 1-3: Pyruvate => Acetyl-CoA. Pyruvate + CoA + NAD+ <=> Acetyl-CoA + CO2 + NADH + H+ (R00209, EC 1.2.1.104). Catalysed by pyruvate dehydrogenase E1 component: aceE, BMA10229_1841; dihydrolipoyl dehydrogenase: lpdA_1, lpdA_2, lpdA_3; pyruvate dehydrogenase E2 component (dihydrolipoyllysine-residue acetyltransferase): aceF.
4. Enzyme N6-(dihydrolipoyl)lysine <=> Enzyme N6-(lipoyl)lysine. Reaction R07618 (lpdA_1, lpdA_2, lpdA_3), as in step 6 of module M00009.

Further reactions
- Oxaloacetate => Phosphoenolpyruvate. GTP + Oxaloacetate <=> GDP + Phosphoenolpyruvate + CO2 (R00431, EC 4.1.1.32). Catalysed by phosphoenolpyruvate carboxykinase (GTP): pckG (BMA10229_A0620).
- Oxaloacetate => Phosphoenolpyruvate. ITP + Oxaloacetate <=> IDP + Phosphoenolpyruvate + CO2 (R00726, EC 4.1.1.32). Catalysed by phosphoenolpyruvate carboxykinase (GTP): pckG.

Modules complete in this genome
- Citrate cycle, first carbon oxidation, oxaloacetate => 2-oxoglutarate (M00010)
- Citrate cycle, second carbon oxidation, 2-oxoglutarate => oxaloacetate (M00011)
- Gluconeogenesis, oxaloacetate => fructose-6P (M00003)
- Citrate cycle (TCA cycle, Krebs cycle) (M00009)
- Pyruvate oxidation, pyruvate => acetyl-CoA (M00307)
- Methylcitrate cycle (M00982)
